698737.3 (emmamglass/PATHGENN): One carbon pool by folate
Organism: Staphylococcus lugdunensis HKU09-01
14 reactions and 11 genes.
The model file names no subsystems; reactions are grouped by the subsystem or pathway that their identifiers have in BiGG, VMH, KEGG or MetaCyc, so a group may be only a fragment of its pathway.
Gene identifiers with a prefix, such as slg:SLGD_01365, appear to be sequence matches in KEGG and can belong to other species.

- 5-Formyltetrahydrofolate + ATP => 5-10-Methenyltetrahydrofolate + ADP + Phosphate in the cytosol. 5-Formyltetrahydrofolate Cyclo-Ligase (EC 6.3.3.2), encoded by slg:SLGD_01365 or rum:CK1_06990 or lpil:LIP_0154.
- 10-Formyltetrahydrofolate + H+ <=> H2O + 5-10-Methenyltetrahydrofolate in the cytosol. Methenyltetrahydrofolate Cyclohydrolase (EC 3.5.4.9), encoded by slg:SLGD_01811.
- NADPH + 5-10-Methenyltetrahydrofolate <=> NADP + 5-10-Methylenetetrahydrofolate in the cytosol. Methylenetetrahydrofolate Dehydrogenase (Nadp+) (EC 1.5.1.5), encoded by slg:SLGD_01811.
- NADP + 5-Methyltetrahydrofolate <=> NADPH + H+ + 5-10-Methylenetetrahydrofolate in the cytosol. 5-methyltetrahydrofolate:NADP+ oxidoreductase (EC 1.5.1.20), no gene assigned.
- N-Formyl-GAR + 2 H+ + Tetrahydrofolate <=> GAR + H2O + 5-10-Methenyltetrahydrofolate in the cytosol. N2-Formyl-N1-(5-phospho-D-ribosyl)glycinamide formyltransferase (EC 2.1.2.2), encoded by slg:SLGD_01802.
- H+ + 5-Formyltetrahydrofolate => H2O + 5-10-Methenyltetrahydrofolate in the cytosol. RXN-6321 (EC 2.1.2.10), encoded by slg:SLGD_01378.
- L-Methionyl-tRNA + 10-Formyltetrahydrofolate <=> N-Formylmethionyl-tRNA + H+ + Tetrahydrofolate in the cytosol. 10-Formyltetrahydrofolate:L-methionyl-tRNA N-formyltransferase (EC 2.1.2.9), encoded by eat:EAT1b_2867 or slg:SLGD_01690 or ean:Eab7_1776.
- Folate + 2 NADPH + 2 H+ <=> 2 NADP + Tetrahydrofolate in the cytosol. 5,6,7,8-Tetrahydrofolate:Nadp+ Oxidoreductase (EC 1.5.1.3), encoded by slg:SLGD_01519.
- NADP + Tetrahydrofolate <=> NADPH + H+ + Dihydrofolate in the cytosol. 5,6,7,8-tetrahydrofolate:NADP+ oxidoreductase (EC 1.5.1.3), encoded by slg:SLGD_01519.
- Dihydrofolate + NAD <=> NADH + H+ + Folate in the cytosol. Dihydrofolate:NAD+ oxidoreductase (EC 1.5.1.3), encoded by slg:SLGD_01519.
- 2 NAD + Tetrahydrofolate <=> 2 NADH + 2 H+ + Folate in the cytosol. 5,6,7,8-Tetrahydrofolate:NAD+ oxidoreductase (EC 1.5.1.3), encoded by slg:SLGD_01519.
- NADP + Dihydrofolate <=> NADPH + H+ + Folate in the cytosol. Dihydrofolate:NADP+ oxidoreductase (EC 1.5.1.3), encoded by slg:SLGD_01519.
- NADH + H+ + Dihydrofolate <=> NAD + Tetrahydrofolate in the cytosol. 5,6,7,8-Tetrahydrofolate:NAD+ oxidoreductase (EC 1.5.1.3), encoded by slg:SLGD_01519.
- ATP + Formate + Tetrahydrofolate <=> ADP + Phosphate + 10-Formyltetrahydrofolate in the cytosol. Formate--Tetrahydrofolate Ligase (EC 6.3.4.3), encoded by slg:SLGD_01200.